A KEGG organism pathway
Organism: Bacillus sp. OxB-1 (Prokaryotes > Bacteria > Bacilli > Bacillus)
Derived from the reference map by orthology, which does not show that the pathway is active here.

## Reaction sequence 1 (genes listed for only part of it)
Step 1: 3,4-Dihydroxyphenylacetate <=> 2-Hydroxy-5-carboxymethylmuconate semialdehyde. Reaction R03303. No gene is listed for this step.
Step 2: 2-Hydroxy-5-carboxymethylmuconate semialdehyde <=> 5-Carboxymethyl-2-hydroxymuconate. 2-Hydroxy-5-carboxymethylmuconate semialdehyde + NAD+ + H2O <=> 5-Carboxymethyl-2-hydroxymuconate + NADH + H+ (R04418, EC 1.2.1.60). Catalysed by 5-carboxymethyl-2-hydroxymuconic-semialdehyde dehydrogenase: OXB_3436.
Step 3: 5-Carboxymethyl-2-hydroxymuconate <=> 5-Carboxy-2-oxohept-3-enedioate (R04379, EC 5.3.3.10). Catalysed by 5-carboxymethyl-2-hydroxymuconate isomerase: OXB_3440.
Step 4: 5-Carboxy-2-oxohept-3-enedioate => 2-Hydroxyhepta-2,4-dienedioate. 5-Carboxy-2-oxohept-3-enedioate <=> 2-Hydroxyhepta-2,4-dienedioate + CO2 (R04380, EC 4.1.1.68). Catalysed by 5-oxopent-3-ene-1,2,5-tricarboxylate decarboxylase / 2-hydroxyhepta-2,4-diene-1,7-dioate isomerase: OXB_3441, OXB_3442.
Step 5: 2-Hydroxyhepta-2,4-dienedioate <=> 2-Oxohept-3-enedioate. 2-Oxohept-3-enedioate <=> 2-Hydroxyhepta-2,4-dienedioate (R04134, EC 5.3.3.-). Catalysed by 5-oxopent-3-ene-1,2,5-tricarboxylate decarboxylase / 2-hydroxyhepta-2,4-diene-1,7-dioate isomerase: OXB_3441, OXB_3442.

## Further reactions
  L-Tyrosine <=> 3-(4-Hydroxyphenyl)pyruvate. L-Tyrosine + 2-Oxoglutarate <=> 3-(4-Hydroxyphenyl)pyruvate + L-Glutamate (R00734, EC 2.6.1.1, 2.6.1.9). Catalysed by aspartate aminotransferase: OXB_2369; histidinol-phosphate aminotransferase: OXB_2347, OXB_3414.
  Homogentisate => 4-Maleylacetoacetate. Homogentisate + Oxygen <=> 4-Maleylacetoacetate (R02519, EC 1.13.11.5). Catalysed by homogentisate 1,2-dioxygenase: OXB_0114.
  4-Fumarylacetoacetate => Acetoacetate + Fumarate. Acetoacetate + Fumarate <=> 4-Fumarylacetoacetate + H2O (R01364, EC 3.7.1.2). Catalysed by fumarylacetoacetase: OXB_0106.
  2,5-Dihydroxybenzoate => Maleylpyruvate. 2,5-Dihydroxybenzoate + Oxygen <=> Maleylpyruvate (R02656, EC 1.13.11.4). Catalysed by gentisate 1,2-dioxygenase: OXB_0839.
  4-Hydroxyphenylacetate => 3,4-Dihydroxyphenylacetate. 4-Hydroxyphenylacetate + Oxygen + NADH + H+ <=> 3,4-Dihydroxyphenylacetate + NAD+ + H2O (R02698, EC 1.14.14.9). Catalysed by 4-hydroxyphenylacetate 3-monooxygenase: OXB_2499, OXB_2686, OXB_3446, OXB_3454; FAD reductase [NAD(P)H]: OXB_0115.
  4-Hydroxyphenylacetaldehyde => 4-Hydroxyphenylethanol. 4-Hydroxyphenylethanol + NAD+ <=> 4-Hydroxyphenylacetaldehyde + NADH + H+ (R04304, EC 1.1.1.90). Catalysed by aryl-alcohol dehydrogenase: OXB_0453.
  L-Tyrosine <=> 3-(4-Hydroxyphenyl)pyruvate. L-Tyrosine + H2O + NAD+ <=> 3-(4-Hydroxyphenyl)pyruvate + Ammonia + NADH + H+ (R09830, EC 1.4.1.20). Catalysed by phenylalanine dehydrogenase: OXB_2922.
  Succinate semialdehyde => Succinate. Succinate semialdehyde + NAD+ + H2O <=> Succinate + NADH + H+ (R00713, EC 1.2.1.16). Catalysed by succinate-semialdehyde dehydrogenase / glutarate-semialdehyde dehydrogenase: OXB_3438.
  Succinate semialdehyde => Succinate. Succinate semialdehyde + NADP+ + H2O <=> Succinate + NADPH + H+ (R00714, EC 1.2.1.16, 1.2.1.79). Catalysed by succinate-semialdehyde dehydrogenase / glutarate-semialdehyde dehydrogenase: OXB_3438.
  3-Hydroxyphenylacetate => 3,4-Dihydroxyphenylacetate. 3-Hydroxyphenylacetate + Oxygen + NADH + H+ <=> 3,4-Dihydroxyphenylacetate + NAD+ + H2O (R03299, EC 1.14.14.9). Catalysed by 4-hydroxyphenylacetate 3-monooxygenase: OXB_2499, OXB_2686, OXB_3446, OXB_3454; FAD reductase [NAD(P)H]: OXB_0115.
  3,4-Dihydroxyphenylethyleneglycol <=> 3,4-Dihydroxymandelaldehyde. 3,4-Dihydroxyphenylethyleneglycol + NAD+ <=> 3,4-Dihydroxymandelaldehyde + NADH + H+ (R04880, EC 1.1.1.1). Catalysed by S-(hydroxymethyl)glutathione dehydrogenase / alcohol dehydrogenase: OXB_0569; alcohol dehydrogenase, propanol-preferring: OXB_2387.

The pathway described above: Tyrosine metabolism - Bacillus sp. OxB-1
KEGG pathway baco00350
Class: Metabolism > Amino acid metabolism
